Cardiolipin Biosynthesis CL(12:0/a-15:0/i-16:0/25:0) (SMP0619176)

Organism: Rattus norvegicus
Category: Metabolite Pathway / Metabolic
Propagated by homology from SMP0192302

Summary:
Cardiolipin (CL) is an important component of the inner mitochondrial membrane where it constitutes about 20% of the total lipid composition. It is essential for the optimal function of numerous enzymes that are involved in mitochondrial energy metabolism (Wikipedia). Cardiolipin biosynthesis occurs mainly in the mitochondria, but there also exists an alternative synthesis route for CDP-diacylglycerol that takes place in the endoplasmic reticulum. This second route may supplement this pathway. All membrane-localized enzymes are coloured dark green in the image. First, dihydroxyacetone phosphate (or glycerone phosphate) from glycolysis is used by the cytosolic enzyme glycerol-3-phosphate dehydrogenase [NAD(+)] to synthesize sn-glycerol 3-phosphate. Second, the mitochondrial outer membrane enzyme glycerol-3-phosphate acyltransferase esterifies an acyl-group to the sn-1 position of sn-glycerol 3-phosphate to form 1-acyl-sn-glycerol 3-phosphate (lysophosphatidic acid or LPA). Third, the enzyme 1-acyl-sn-glycerol-3-phosphate acyltransferase converts LPA into phosphatidic acid (PA or 1,2-diacyl-sn-glycerol 3-phosphate) by esterifying an acyl-group to the sn-2 position of the glycerol backbone. PA is then transferred to the inner mitochondrial membrane to continue cardiolipin synthesis. Fourth, magnesium-dependent phosphatidate cytidylyltransferase catalyzes the conversion of PA into CDP-diacylglycerol. Fifth, CDP-diacylglycerol--glycerol-3-phosphate 3-phosphatidyltransferase synthesizes phosphatidylglycerophosphate (PGP). Sixth, phosphatidylglycerophosphatase and protein-tyrosine phosphatase dephosphorylates PGP to form phosphatidylglycerol (PG). Last, cardiolipin synthase catalyzes the synthesis of cardiolipin by transferring a phosphatidyl group from a second CDP-diacylglycerol to PG. It requires a divalent metal cation cofactor.

References:
PMID 15057822, PMID 22673903, PMID 15489334, PMID 15632090